One subsystem of Model Exported from COBRA Toolbox (hongzhonglu/yeast_GEM_multi_omics_analysis), a genome-scale metabolic model of Saccharomyces cerevisiae S288C: 26 reactions and 11 genes.

reaction | equation | compartment | EC | gene rule | PMID
acetyl-CoA carboxylase, reaction | acetyl-CoA + ATP + bicarbonate => ADP + H+ + malonyl-CoA + phosphate | cytoplasm | - | BPL1 and ACC1 | -
fatty-acyl-CoA synthase (n-C16:0CoA) | acetyl-CoA + 21 H+ + 7 malonyl-CoA + 14 NADPH => 7 CO2 + 7 CoA + 7 H2O + 14 NADP(+) + palmitoyl-CoA | cytoplasm | - | FAS1 and FAS2 | -
fatty-acyl-CoA synthase (n-C18:0CoA) | acetyl-CoA + 24 H+ + 8 malonyl-CoA + 16 NADPH => 8 CO2 + 8 CoA + 8 H2O + 16 NADP(+) + stearoyl-CoA | cytoplasm | - | FAS1 and FAS2 | -
fatty-acid--CoA ligase (tetradecanoate) | ATP + CoA + myristate <=> AMP + diphosphate + myristoyl-CoA | cytoplasm | - | FAA2 | -
fatty-acid--CoA ligase (dodecanoate), ER membrane | CoA + ATP + laurate <=> lauroyl-CoA + AMP + diphosphate | cytoplasm | - | FAA1 | -
fatty-acid--CoA ligase (tetradecanoate), ER membrane | CoA + ATP + myristate <=> myristoyl-CoA + AMP + diphosphate | cytoplasm | - | FAA4 or FAA1 | -
fatty-acid--CoA ligase (hexadecanoate), ER membrane | CoA + ATP + palmitate <=> palmitoyl-CoA + AMP + diphosphate | cytoplasm | - | FAA4 or FAA1 | -
fatty-acid--CoA ligase (hexadecenoate), ER membrane | CoA + ATP + palmitoleate <=> palmitoleoyl-CoA(4-) + AMP + diphosphate | cytoplasm | - | FAA4 or FAA1 | -
fatty-acid--CoA ligase (octadecanoate), ER membrane | CoA + ATP + stearate <=> stearoyl-CoA + AMP + diphosphate | cytoplasm | - | FAA4 or FAA1 | -
fatty-acid--CoA ligase (octadecenoate), ER membrane | CoA + ATP + oleate <=> oleoyl-CoA + AMP + diphosphate | cytoplasm | - | FAA4 or FAA1 | -
fatty-acid--CoA ligase (dodecanoate), lipid particle | CoA + ATP + laurate <=> diphosphate + AMP + lauroyl-CoA | cytoplasm | - | FAA1 | -
fatty-acid--CoA ligase (tetradecanoate), lipid particle | CoA + ATP + myristate <=> diphosphate + AMP + myristoyl-CoA | cytoplasm | - | FAA4 or FAA1 | -
fatty-acid--CoA ligase (hexadecanoate), lipid particle | CoA + ATP + palmitate <=> diphosphate + AMP + palmitoyl-CoA | cytoplasm | - | FAA4 or FAA1 | -
fatty-acid--CoA ligase (hexadecenoate), lipid particle | CoA + ATP + palmitoleate <=> diphosphate + AMP + palmitoleoyl-CoA(4-) | cytoplasm | - | FAA4 or FAA1 | -
fatty-acid--CoA ligase (octadecanoate), lipid particle | CoA + ATP + stearate <=> diphosphate + AMP + stearoyl-CoA | cytoplasm | - | FAA4 or FAA1 | -
fatty-acid--CoA ligase (octadecenoate), lipid particle | CoA + ATP + oleate <=> diphosphate + AMP + oleoyl-CoA | cytoplasm | - | FAA4 or FAA1 | -
fatty-acid--CoA ligase (arachidate), cell envelope | ATP + CoA + arachidate <=> AMP + diphosphate + icosanoyl-CoA | cytoplasm | - | FAA3 | -
fatty-acid--CoA ligase (behenate), cell envelope | ATP + CoA + behenate <=> AMP + diphosphate + docosanoyl-CoA | cytoplasm | - | FAA3 | -
fatty-acid--CoA ligase (lignoceric acid), cell envelope | ATP + CoA + lignoceric acid <=> AMP + diphosphate + tetracosanoyl-CoA | cytoplasm | - | FAA3 | -
fatty-acid--CoA ligase (cerotic acid), cell envelope | ATP + CoA + cerotic acid <=> AMP + diphosphate + hexacosanoyl-CoA | cytoplasm | - | FAA3 | -
long-chain-fatty-acid---CoA ligase | ATP + CoA + (9Z,12Z)-octadecadienoate => AMP + diphosphate + trans-2,cis-9-octadecadienoyl-CoA | cytoplasm | - | FAA1 or FAA2 or FAA4 or FAA3 | -
acetyl-CoA ACP transacylase | acetyl-CoA + ACP1 <=> acetyl-ACP + CoA | cytoplasm | - | ACP1 | -
B-ketoacyl-ACP synthase (acetoacetyl-ACP) | acetyl-ACP + carboxyacetyl-ACP + H+ => CO2 + ACP1 + acetoacetyl-ACP | cytoplasm | - | CEM1 and ACP1 | -
malonyl-CoA-ACP transacylase | malonyl-CoA + ACP1 <=> carboxyacetyl-ACP + CoA | cytoplasm | - | ACP1 and MCT1 | -
B-ketoacyl-ACP synthase (3-oxo-hexanoyl-ACP) | carboxyacetyl-ACP + H+ + butanoyl-ACP => CO2 + ACP1 + 3-oxo-hexanoyl-ACP | cytoplasm | - | CEM1 and ACP1 | -
B-ketoacyl-ACP synthase (3-oxo-octanoyl-ACP) | carboxyacetyl-ACP + H+ + hexanoyl-ACP => CO2 + ACP1 + 3-oxo-octanoyl-ACP | cytoplasm | - | CEM1 and ACP1 | -

Genes: ACP1, BPL1, ACC1, FAA2, MCT1, FAS1, FAS2, CEM1, FAA1, FAA4, FAA3

Subsystem: Fatty acid biosynthesis